Alanine, aspartate and glutamate metabolism in Helicobacter pylori 51
Subsystem of 290847.5 (emmamglass/PATHGENN), a genome-scale metabolic model of Helicobacter pylori 51. It holds 14 reactions and 14 genes.
The model file names no subsystems; reactions are grouped by the subsystem or pathway that their identifiers have in BiGG, VMH, KEGG or MetaCyc, so a group may be only a fragment of its pathway.
Gene identifiers with a prefix, such as hpd:KHP_0604, appear to be sequence matches in KEGG and can belong to other species.

1. ASNN, EC 3.5.1.1, 3.5.1.38
   L-Asparagine + H2O => NH3 + L-Aspartate  (cytosol)
   Genes: hpd:KHP_0604

2. L-Aspartate ammonia-lyase, EC 3.5.1.38, 4.3.1.1
   L-Aspartate <=> NH3 + Fumarate  (cytosol)
   Genes: hpd:KHP_0672

3. 2-oxoglutarate-glutamate aminotransferase, EC 2.6.1.1
   2-Oxoglutarate + L-Aspartate <=> L-Glutamate + Oxaloacetate  (cytosol)
   Genes: hpd:KHP_0651

4. Glutamate Dehydrogenase 2, EC 1.4.1.3, 1.4.1.4
   H2O + NADP + L-Glutamate <=> NADPH + NH3 + 2-Oxoglutarate + H+  (cytosol)
   Genes: hpd:KHP_0976 or fpe:Ferpe_2010

5. GOGAT, EC 1.4.1.13
   NADP + 2 L-Glutamate <=> NADPH + 2-Oxoglutarate + L-Glutamine + H+  (cytosol)
   Genes: fpe:Ferpe_2010

6. 2-Oxoglutaramate amidohydrolase, EC 3.5.1.-, 3.5.1.111, 3.5.1.3
   2-Oxoglutaramate + H2O <=> NH3 + 2-Oxoglutarate  (cytosol)
   Genes: hpd:KHP_0306

7. GLUN, EC 3.5.1.2, 3.5.1.38, 6.3.5.4
   H2O + L-Glutamine => NH3 + L-Glutamate  (cytosol)
   Genes: hpd:KHP_0857 or hpd:KHP_1133 or haxi:HAALTHF_04080n

8. Glutamate-Ammonia Ligase, EC 6.3.1.2
   ATP + NH3 + L-Glutamate => ADP + Phosphate + L-Glutamine + H+  (cytosol)
   Genes: hpd:KHP_0806

9. Glucosamine--Fructose-6-Phosphate Aminotransferase (Isomerizing), EC 2.6.1.16
   L-Glutamine + D-fructose-6-phosphate <=> L-Glutamate + D-Glucosamine phosphate  (cytosol)
   Genes: hpd:KHP_1383

10. (S)-1-Pyrroline-5-Carboxylate:Nadp+ Oxidoreductase, EC 1.5.1.12
   2 H2O + NADP + 1-Pyrroline-5-carboxylate <=> NADPH + L-Glutamate + H+  (cytosol)
   Genes: hpd:KHP_0065

11. 1-Pyrroline-5-Carboxylate Dehydrogenase, EC 1.5.1.12
   2 H2O + NAD + 1-Pyrroline-5-carboxylate <=> NADH + L-Glutamate + H+  (cytosol)
   Genes: hpd:KHP_0065

12. 2-Oxosuccinamate amidohydrolase, EC 3.5.1.-, 3.5.1.3
   2-Oxosuccinamate + H2O <=> NH3 + Oxaloacetate  (cytosol)
   Genes: hpd:KHP_0306

13. Alanine--Glyoxylate Aminotransferase, EC 2.6.1.44
   L-Alanine + Glyoxalate <=> Pyruvate + Glycine  (cytosol)
   Genes: psyc:DABAL43B_1131

14. L-Alanine:NAD+ oxidoreductase (deaminating), EC 1.4.1.1
   H2O + NAD + L-Alanine <=> NADH + NH3 + Pyruvate + H+  (cytosol)
   Genes: hpd:KHP_1392

Genes: hpd:KHP_0976, fpe:Ferpe_2010, hpd:KHP_0857, hpd:KHP_1133, haxi:HAALTHF_04080n, hpd:KHP_0672, hpd:KHP_0604, hpd:KHP_0806, psyc:DABAL43B_1131, hpd:KHP_0306, hpd:KHP_0065, hpd:KHP_1392, hpd:KHP_1383, hpd:KHP_0651